KBase model GCF_001648175.1: Pyruvate metabolism
Organism: Halotalea alkalilenta
10 reactions and 12 genes.
The model file names no subsystems; reactions are grouped by the subsystem or pathway that their identifiers have in BiGG, VMH, KEGG or MetaCyc, so a group may be only a fragment of its pathway.

- 2 Cytochrome c3+ + L-Lactate <=> Pyruvate + 2 H+ + 2 Cytochrome c2+ in the cytosol. (S)-Lactate:ferricytochrome-c 2-oxidoreductase (EC 1.1.2.3), encoded by A5892_RS06170.
- 2 Cytochrome c3+ + D-Lactate <=> Pyruvate + 2 H+ + 2 Cytochrome c2+ in the cytosol. (R)-Lactate:ferricytochrome-c 2-oxidoreductase (EC 1.1.2.4), encoded by A5892_RS01495 and A5892_RS18455.
- H2O + ATP + Pyruvate => Phosphate + AMP + Phosphoenolpyruvate + 3 H+ in the cytosol. ATP:pyruvate,water phosphotransferase (EC 2.7.9.2), encoded by A5892_RS05740.
- Phosphate + Oxaloacetate + H+ <=> H2O + CO2 + Phosphoenolpyruvate in the cytosol. phosphate:oxaloacetate carboxy-lyase (adding phosphate;phosphoenolpyruvate-forming) (EC 4.1.1.31), encoded by A5892_RS11390.
- NAD + D-Lactate <=> NADH + Pyruvate + H+ in the cytosol. (R)-Lactate:NAD+ oxidoreductase (EC 1.1.1.28), encoded by A5892_RS01495 and A5892_RS18455.
- H2O + (R)-S-Lactoylglutathione => GSH + H+ + D-Lactate in the cytosol. (R)-S-Lactoylglutathione hydrolase (EC 3.1.2.6), encoded by A5892_RS11920.
- (R)-S-Lactoylglutathione <=> GSH + 2-Oxopropanal in the cytosol. (R)-S-Lactoylglutathione methylglyoxal-lyase (isomerizing) (EC 4.4.1.5), encoded by A5892_RS05375 and A5892_RS01045.
- H2O + Acetyl-CoA + Glyoxalate => CoA + H+ + L-Malate in the cytosol. acetyl-CoA:glyoxylate C-acetyltransferase (thioester-hydrolysing, carboxymethyl-forming) (EC 2.3.3.9, 4.1.3.2), encoded by A5892_RS04950.
- FAD + H+ + L-Malate <=> Oxaloacetate + FADH2 in the cytosol. (S)-Malate:(acceptor) oxidoreductase (EC 1.1.5.4), encoded by A5892_RS01725 and A5892_RS16315.
- NAD + L-Malate => NADH + CO2 + Pyruvate in the cytosol. (S)-malate:NAD+ oxidoreductase (decarboxylating) (EC 1.1.1.38, 1.1.1.39), encoded by A5892_RS14495.